One subsystem of ecModel_batch (SysBioChalmers/EnzymeConstrained_humanModels), a genome-scale metabolic model of Homo sapiens: 69 reactions and 104 genes.

reaction | equation | compartment | EC | gene rule | PMID
(arm) | H2O + PPi => pmet_HMR_3975 | endoplasmic reticulum | - | LHPP or PPA2 or PRUNE1 or PPA1 | -
(No1) | pmet_HMR_3975 [endoplasmic reticulum] + 4.9759e-06 prot_Q9H008 [extracellular] => H+ [endoplasmic reticulum] + 2 Pi [endoplasmic reticulum] | several | - | LHPP | -
(No2) | pmet_HMR_3975 [endoplasmic reticulum] + 4.9759e-06 prot_Q9H2U2 [extracellular] => H+ [endoplasmic reticulum] + 2 Pi [endoplasmic reticulum] | several | - | PPA2 | -
(No3) | pmet_HMR_3975 [endoplasmic reticulum] + 4.9759e-06 prot_Q86TP1 [extracellular] => H+ [endoplasmic reticulum] + 2 Pi [endoplasmic reticulum] | several | - | PRUNE1 | -
(No4) | pmet_HMR_3975 [endoplasmic reticulum] + 4.9759e-06 prot_Q15181 [extracellular] => H+ [endoplasmic reticulum] + 2 Pi [endoplasmic reticulum] | several | - | PPA1 | -
(arm) | H2O + PPi => pmet_HMR_3977 | cytosol | - | LHPP or PPA2 or PRUNE1 or PPA1 | -
(No1) | 4.9759e-06 prot_Q9H008 [extracellular] + pmet_HMR_3977 [cytosol] => H+ [cytosol] + 2 Pi [cytosol] | several | - | LHPP | -
(No2) | 4.9759e-06 prot_Q9H2U2 [extracellular] + pmet_HMR_3977 [cytosol] => H+ [cytosol] + 2 Pi [cytosol] | several | - | PPA2 | -
(No3) | 4.9759e-06 prot_Q86TP1 [extracellular] + pmet_HMR_3977 [cytosol] => H+ [cytosol] + 2 Pi [cytosol] | several | - | PRUNE1 | -
(No4) | 4.9759e-06 prot_Q15181 [extracellular] + pmet_HMR_3977 [cytosol] => H+ [cytosol] + 2 Pi [cytosol] | several | - | PPA1 | -
(arm) | H2O + PPi => pmet_HMR_3979 | peroxisome | - | LHPP or PPA2 or PRUNE1 or PPA1 | -
(No1) | 4.9759e-06 prot_Q9H008 [extracellular] + pmet_HMR_3979 [peroxisome] => H+ [peroxisome] + 2 Pi [peroxisome] | several | - | LHPP | -
(No2) | 4.9759e-06 prot_Q9H2U2 [extracellular] + pmet_HMR_3979 [peroxisome] => H+ [peroxisome] + 2 Pi [peroxisome] | several | - | PPA2 | -
(No3) | 4.9759e-06 prot_Q86TP1 [extracellular] + pmet_HMR_3979 [peroxisome] => H+ [peroxisome] + 2 Pi [peroxisome] | several | - | PRUNE1 | -
(No4) | 4.9759e-06 prot_Q15181 [extracellular] + pmet_HMR_3979 [peroxisome] => H+ [peroxisome] + 2 Pi [peroxisome] | several | - | PPA1 | -
(arm) | FADH2 + ubiquinone => pmet_HMR_6911 | mitochondria | - | ETFB or ETFA or SDHC or ETFDH | -
(No1) | pmet_HMR_6911 [mitochondria] + 3.4125e-06 prot_P38117 [extracellular] => FAD [mitochondria] + ubiquinol [mitochondria] | several | - | ETFB | -
(No2) | pmet_HMR_6911 [mitochondria] + 3.4125e-06 prot_P13804 [extracellular] => FAD [mitochondria] + ubiquinol [mitochondria] | several | - | ETFA | -
(No3) | 3.4125e-06 prot_Q99643 [extracellular] + pmet_HMR_6911 [mitochondria] => FAD [mitochondria] + ubiquinol [mitochondria] | several | - | SDHC | -
(No4) | pmet_HMR_6911 [mitochondria] + 3.4125e-06 prot_Q16134 [extracellular] => FAD [mitochondria] + ubiquinol [mitochondria] | several | - | ETFDH | -
(arm) | H2O + PPi => pmet_HMR_6912 | mitochondria | - | LHPP or PPA2 or PRUNE1 or PPA1 | -
(No1) | 4.9759e-06 prot_Q9H008 [extracellular] + pmet_HMR_6912 [mitochondria] => H+ [mitochondria] + 2 Pi [mitochondria] | several | - | LHPP | -
(No2) | 4.9759e-06 prot_Q9H2U2 [extracellular] + pmet_HMR_6912 [mitochondria] => H+ [mitochondria] + 2 Pi [mitochondria] | several | - | PPA2 | -
(No3) | 4.9759e-06 prot_Q86TP1 [extracellular] + pmet_HMR_6912 [mitochondria] => H+ [mitochondria] + 2 Pi [mitochondria] | several | - | PRUNE1 | -
(No4) | 4.9759e-06 prot_Q15181 [extracellular] + pmet_HMR_6912 [mitochondria] => H+ [mitochondria] + 2 Pi [mitochondria] | several | - | PPA1 | -
(arm) | ADP [mitochondria] + Pi [mitochondria] + 4 H+ [inner mitochondria] => pmet_HMR_6916 [mitochondria] | several | - | (ATP5F1D and ATP5F1B and ATP5PB and ATP5F1E and ATP5F1A and ATP5PF and ATP5MC1 and ATP5F1C and ATP5MG and ATP5PD and ATP5ME and MT-ATP6 and MT-ATP8 and ATP5MF and ATP5PO) or ATPAF1 or DMAC2L or ATP5MC2 or ATP5MC3 or ATP5MJ or ATPAF2 or ATP5MK | -
(No1) | pmet_HMR_6916 [mitochondria] + 1.634e-05 prot_O75947 [extracellular] + 1.634e-05 prot_O75964 [extracellular] + 1.634e-05 prot_P00846 [extracellular] + 1.634e-05 prot_P03928 [extracellular] + 1.634e-05 prot_P05496 [extracellular] + 1.634e-05 prot_P06576 [extracellular] + 1.634e-05 prot_P18859 [extracellular] + 1.634e-05 prot_P24539 [extracellular] + 1.634e-05 prot_P25705 [extracellular] + 1.634e-05 prot_P30049 [extracellular] + 1.634e-05 prot_P36542 [extracellular] + 1.634e-05 prot_P48047 [extracellular] + 1.634e-05 prot_P56134 [extracellular] + 1.634e-05 prot_P56381 [extracellular] + 1.634e-05 prot_P56385 [extracellular] => ATP [mitochondria] + 4 H+ [mitochondria] + H2O [mitochondria] | several | - | ATP5F1D and ATP5F1B and ATP5PB and ATP5F1E and ATP5F1A and ATP5PF and ATP5MC1 and ATP5F1C and ATP5MG and ATP5PD and ATP5ME and MT-ATP6 and MT-ATP8 and ATP5MF and ATP5PO | -
(No2) | pmet_HMR_6916 [mitochondria] + 1.634e-05 prot_Q5TC12 [extracellular] => ATP [mitochondria] + 4 H+ [mitochondria] + H2O [mitochondria] | several | - | ATPAF1 | -
(No3) | pmet_HMR_6916 [mitochondria] + 1.634e-05 prot_Q99766 [extracellular] => ATP [mitochondria] + 4 H+ [mitochondria] + H2O [mitochondria] | several | - | DMAC2L | -
(No4) | pmet_HMR_6916 [mitochondria] + 1.634e-05 prot_Q06055 [extracellular] => ATP [mitochondria] + 4 H+ [mitochondria] + H2O [mitochondria] | several | - | ATP5MC2 | -
(No5) | pmet_HMR_6916 [mitochondria] + 1.634e-05 prot_P48201 [extracellular] => ATP [mitochondria] + 4 H+ [mitochondria] + H2O [mitochondria] | several | - | ATP5MC3 | -
(No6) | pmet_HMR_6916 [mitochondria] + 1.634e-05 prot_P56378 [extracellular] => ATP [mitochondria] + 4 H+ [mitochondria] + H2O [mitochondria] | several | - | ATP5MJ | -
(No7) | pmet_HMR_6916 [mitochondria] + 1.634e-05 prot_Q8N5M1 [extracellular] => ATP [mitochondria] + 4 H+ [mitochondria] + H2O [mitochondria] | several | - | ATPAF2 | -
(No8) | pmet_HMR_6916 [mitochondria] + 1.634e-05 prot_Q96IX5 [extracellular] => ATP [mitochondria] + 4 H+ [mitochondria] + H2O [mitochondria] | several | - | ATP5MK | -
(arm) | 5 H+ + NADH + ubiquinone => pmet_HMR_6921 | mitochondria | - | (NDUFAB1 and NDUFS1 and NDUFB4 and NDUFB2 and NDUFB7 and NDUFC1 and NDUFS8 and NDUFS7 and NDUFB3 and NDUFA8 and NDUFA1 and NDUFA5 and NDUFA10 and NDUFA2 and NDUFB5 and NDUFA9 and NDUFB10 and NDUFS6 and NDUFB11 and NDUFB9 and NDUFC2 and NDUFS2 and NDUFV3 and NDUFS4 and NDUFB6 and NDUFB8 and NDUFV1 and NDUFS5 and NDUFA11 and NDUFV2 and NDUFB1 and NDUFA12 and NDUFA13 and COXFA4 and MT-ND6 and MT-ND2 and MT-ND5 and MT-ND3 and MT-ND1 and MT-ND4L and NDUFS3) or EARS2 or IK or NDUFA3 or NDUFA6 or COXFA4L2 or MT-ND4 | -
(No1) | pmet_HMR_6921 [mitochondria] + 0.00010288 prot_O00217 [extracellular] + 0.00010288 prot_O00483 [extracellular] + 0.00010288 prot_O14561 [extracellular] + 0.00010288 prot_O15239 [extracellular] + 0.00010288 prot_O43181 [extracellular] + 0.00010288 prot_O43674 [extracellular] + 0.00010288 prot_O43676 [extracellular] + 0.00010288 prot_O43677 [extracellular] + 0.00010288 prot_O43678 [extracellular] + 0.00010288 prot_O43920 [extracellular] + 0.00010288 prot_O75251 [extracellular] + 0.00010288 prot_O75306 [extracellular] + 0.00010288 prot_O75380 [extracellular] + 0.00010288 prot_O75438 [extracellular] + 0.00010288 prot_O75489 [extracellular] + 0.00010288 prot_O95139 [extracellular] + 0.00010288 prot_O95168 [extracellular] + 0.00010288 prot_O95169 [extracellular] + 0.00010288 prot_O95178 [extracellular] + 0.00010288 prot_O95298 [extracellular] + 0.00010288 prot_O95299 [extracellular] + 0.00010288 prot_O96000 [extracellular] + 0.00010288 prot_P03886 [extracellular] + 0.00010288 prot_P03891 [extracellular] + 0.00010288 prot_P03897 [extracellular] + 0.00010288 prot_P03901 [extracellular] + 0.00010288 prot_P03915 [extracellular] + 0.00010288 prot_P03923 [extracellular] + 0.00010288 prot_P17568 [extracellular] + 0.00010288 prot_P19404 [extracellular] + 0.00010288 prot_P28331 [extracellular] + 0.00010288 prot_P49821 [extracellular] + 0.00010288 prot_P51970 [extracellular] + 0.00010288 prot_P56181 [extracellular] + 0.00010288 prot_Q16718 [extracellular] + 0.00010288 prot_Q16795 [extracellular] + 0.00010288 prot_Q86Y39 [extracellular] + 0.00010288 prot_Q9NX14 [extracellular] + 0.00010288 prot_Q9P0J0 [extracellular] + 0.00010288 prot_Q9UI09 [extracellular] + 0.00010288 prot_Q9Y6M9 [extracellular] => NAD+ [mitochondria] + ubiquinol [mitochondria] + 4 H+ [inner mitochondria] | several | - | NDUFAB1 and NDUFS1 and NDUFB4 and NDUFB2 and NDUFB7 and NDUFC1 and NDUFS8 and NDUFS7 and NDUFB3 and NDUFA8 and NDUFA1 and NDUFA5 and NDUFA10 and NDUFA2 and NDUFB5 and NDUFA9 and NDUFB10 and NDUFS6 and NDUFB11 and NDUFB9 and NDUFC2 and NDUFS2 and NDUFV3 and NDUFS4 and NDUFB6 and NDUFB8 and NDUFV1 and NDUFS5 and NDUFA11 and NDUFV2 and NDUFB1 and NDUFA12 and NDUFA13 and COXFA4 and MT-ND6 and MT-ND2 and MT-ND5 and MT-ND3 and MT-ND1 and MT-ND4L and NDUFS3 | -
(No2) | pmet_HMR_6921 [mitochondria] + 0.0002924 prot_Q5JPH6 [extracellular] => NAD+ [mitochondria] + ubiquinol [mitochondria] + 4 H+ [inner mitochondria] | several | - | EARS2 | -
(No3) | pmet_HMR_6921 [mitochondria] + 0.00010288 prot_Q13123 [extracellular] => NAD+ [mitochondria] + ubiquinol [mitochondria] + 4 H+ [inner mitochondria] | several | - | IK | -
(No4) | pmet_HMR_6921 [mitochondria] + 0.00010288 prot_O95167 [extracellular] => NAD+ [mitochondria] + ubiquinol [mitochondria] + 4 H+ [inner mitochondria] | several | - | NDUFA3 | -
(No5) | pmet_HMR_6921 [mitochondria] + 0.00010288 prot_P56556 [extracellular] => NAD+ [mitochondria] + ubiquinol [mitochondria] + 4 H+ [inner mitochondria] | several | - | NDUFA6 | -
(No6) | pmet_HMR_6921 [mitochondria] + 0.00010288 prot_Q9NRX3 [extracellular] => NAD+ [mitochondria] + ubiquinol [mitochondria] + 4 H+ [inner mitochondria] | several | - | COXFA4L2 | -
(No7) | pmet_HMR_6921 [mitochondria] + 0.00010288 prot_P03905 [extracellular] => NAD+ [mitochondria] + ubiquinol [mitochondria] + 4 H+ [inner mitochondria] | several | - | MT-ND4 | -
(reversible) (arm) | FAD + ubiquinol => pmet_HMR_6911_REV | mitochondria | - | ETFB or ETFA or SDHC or ETFDH | -
(reversible) (No1) | 3.4125e-06 prot_P38117 [extracellular] + pmet_HMR_6911_REV [mitochondria] => FADH2 [mitochondria] + ubiquinone [mitochondria] | several | - | ETFB | -
(reversible) (No2) | 3.4125e-06 prot_P13804 [extracellular] + pmet_HMR_6911_REV [mitochondria] => FADH2 [mitochondria] + ubiquinone [mitochondria] | several | - | ETFA | -
(reversible) (No3) | 3.4125e-06 prot_Q99643 [extracellular] + pmet_HMR_6911_REV [mitochondria] => FADH2 [mitochondria] + ubiquinone [mitochondria] | several | - | SDHC | -
(reversible) (No4) | 3.4125e-06 prot_Q16134 [extracellular] + pmet_HMR_6911_REV [mitochondria] => FADH2 [mitochondria] + ubiquinone [mitochondria] | several | - | ETFDH | -
(arm) | 4 ferrocytochrome C + 8 H+ + O2 => pmet_HMR_6914 | mitochondria | - | (COX15 and COX4I1 and COX6C and COX5A and MT-CO2 and MT-CO1 and MT-CO3) or COX6A1 or COX7A2 or COX7A2L or COX6B1 or COX7C or COX7B or COX5B or COX17 or COX7A1 or COX8A | -
(No1) | pmet_HMR_6914 [mitochondria] + 9.2593e-05 prot_P00395 [extracellular] + 9.2593e-05 prot_P00403 [extracellular] + 9.2593e-05 prot_P00414 [extracellular] + 9.2593e-05 prot_P09669 [extracellular] + 9.2593e-05 prot_P13073 [extracellular] + 9.2593e-05 prot_P20674 [extracellular] + 9.2593e-05 prot_Q7KZN9 [extracellular] => 4 ferricytochrome C [mitochondria] + 2 H2O [mitochondria] + 4 H+ [inner mitochondria] | several | - | COX15 and COX4I1 and COX6C and COX5A and MT-CO2 and MT-CO1 and MT-CO3 | -
(arm) | 2 ferricytochrome C + 2 H+ + ubiquinol => pmet_HMR_6918 | mitochondria | - | UQCRC1 or UQCR11 or UQCRC2 or UQCRB or UQCRQ or UQCRFS1 or UQCRH or CYC1 or UQCR10 or MT-CYB | -
(No1) | pmet_HMR_6918 [mitochondria] + 1.9841e-06 prot_P31930 [extracellular] => 2 ferrocytochrome C [mitochondria] + ubiquinone [mitochondria] + 4 H+ [inner mitochondria] | several | - | UQCRC1 | -
(No2) | pmet_HMR_6918 [mitochondria] + 1.9841e-06 prot_O14957 [extracellular] => 2 ferrocytochrome C [mitochondria] + ubiquinone [mitochondria] + 4 H+ [inner mitochondria] | several | - | UQCR11 | -
(No3) | pmet_HMR_6918 [mitochondria] + 1.9841e-06 prot_P22695 [extracellular] => 2 ferrocytochrome C [mitochondria] + ubiquinone [mitochondria] + 4 H+ [inner mitochondria] | several | - | UQCRC2 | -
(No4) | pmet_HMR_6918 [mitochondria] + 1.9841e-06 prot_P14927 [extracellular] => 2 ferrocytochrome C [mitochondria] + ubiquinone [mitochondria] + 4 H+ [inner mitochondria] | several | - | UQCRB | -
(No5) | pmet_HMR_6918 [mitochondria] + 1.9841e-06 prot_O14949 [extracellular] => 2 ferrocytochrome C [mitochondria] + ubiquinone [mitochondria] + 4 H+ [inner mitochondria] | several | - | UQCRQ | -
(No6) | pmet_HMR_6918 [mitochondria] + 1.9841e-06 prot_P47985 [extracellular] => 2 ferrocytochrome C [mitochondria] + ubiquinone [mitochondria] + 4 H+ [inner mitochondria] | several | - | UQCRFS1 | -
(No7) | pmet_HMR_6918 [mitochondria] + 1.9841e-06 prot_P07919 [extracellular] => 2 ferrocytochrome C [mitochondria] + ubiquinone [mitochondria] + 4 H+ [inner mitochondria] | several | - | UQCRH | -
(No8) | pmet_HMR_6918 [mitochondria] + 1.9841e-06 prot_P08574 [extracellular] => 2 ferrocytochrome C [mitochondria] + ubiquinone [mitochondria] + 4 H+ [inner mitochondria] | several | - | CYC1 | -
(No9) | pmet_HMR_6918 [mitochondria] + 1.9841e-06 prot_Q9UDW1 [extracellular] => 2 ferrocytochrome C [mitochondria] + ubiquinone [mitochondria] + 4 H+ [inner mitochondria] | several | - | UQCR10 | -
(No10) | pmet_HMR_6918 [mitochondria] + 1.9841e-06 prot_P00156 [extracellular] => 2 ferrocytochrome C [mitochondria] + ubiquinone [mitochondria] + 4 H+ [inner mitochondria] | several | - | MT-CYB | -
(No2) | pmet_HMR_6914 [mitochondria] + 9.2593e-05 prot_P12074 [extracellular] => 4 ferricytochrome C [mitochondria] + 2 H2O [mitochondria] + 4 H+ [inner mitochondria] | several | - | COX6A1 | -
(No3) | pmet_HMR_6914 [mitochondria] + 9.2593e-05 prot_O14548 [extracellular] => 4 ferricytochrome C [mitochondria] + 2 H2O [mitochondria] + 4 H+ [inner mitochondria] | several | - | COX7A2L | -
(No4) | pmet_HMR_6914 [mitochondria] + 9.2593e-05 prot_P14854 [extracellular] => 4 ferricytochrome C [mitochondria] + 2 H2O [mitochondria] + 4 H+ [inner mitochondria] | several | - | COX6B1 | -
(No5) | pmet_HMR_6914 [mitochondria] + 9.2593e-05 prot_P15954 [extracellular] => 4 ferricytochrome C [mitochondria] + 2 H2O [mitochondria] + 4 H+ [inner mitochondria] | several | - | COX7C | -
(No6) | pmet_HMR_6914 [mitochondria] + 9.2593e-05 prot_P24311 [extracellular] => 4 ferricytochrome C [mitochondria] + 2 H2O [mitochondria] + 4 H+ [inner mitochondria] | several | - | COX7B | -
(No7) | pmet_HMR_6914 [mitochondria] + 9.2593e-05 prot_P10606 [extracellular] => 4 ferricytochrome C [mitochondria] + 2 H2O [mitochondria] + 4 H+ [inner mitochondria] | several | - | COX5B | -
(No8) | pmet_HMR_6914 [mitochondria] + 9.2593e-05 prot_Q14061 [extracellular] => 4 ferricytochrome C [mitochondria] + 2 H2O [mitochondria] + 4 H+ [inner mitochondria] | several | - | COX17 | -
(No9) | pmet_HMR_6914 [mitochondria] + 9.2593e-05 prot_P24310 [extracellular] => 4 ferricytochrome C [mitochondria] + 2 H2O [mitochondria] + 4 H+ [inner mitochondria] | several | - | COX7A1 | -
(No10) | pmet_HMR_6914 [mitochondria] + 9.2593e-05 prot_P10176 [extracellular] => 4 ferricytochrome C [mitochondria] + 2 H2O [mitochondria] + 4 H+ [inner mitochondria] | several | - | COX8A | -

Subsystem: Oxidative phosphorylation